Citrate cycle (TCA cycle) in an organism or community that the file does not name
Subsystem of Annotated_Hydrocow_Kbase (AzizBenA/iABA974_SoF1_GEM), a genome-scale metabolic model of an organism or community that the file does not name. It holds 11 reactions and 13 genes.
The model file names no subsystems; reactions are grouped by the subsystem or pathway that their identifiers have in BiGG, VMH, KEGG or MetaCyc, so a group may be only a fragment of its pathway.

- NAD + L-Malate <=> NADH + Oxaloacetate + H+ in the cytosol. (S)-malate:NAD+ oxidoreductase (EC 1.1.1.299, 1.1.1.37), encoded by Annotated_genome.CDS.2829 and Annotated_genome.CDS.1372. Rhea 21435; KEGG R00342; MetaNetX MNXR101439.
- H2O + Acetyl-CoA + Oxaloacetate => CoA + H+ + Citrate in the cytosol. acetyl-CoA:oxaloacetate C-acetyltransferase (thioester-hydrolysing) (EC 2.3.3.16, 2.3.3.1, 4.1.3.7, 2.3.3.3), encoded by Annotated_genome.CDS.3224 and Annotated_genome.CDS.1420. Rhea 16848, 16846; KEGG R00351; MetaNetX MNXR96920.
- Citrate <=> H2O + cis-Aconitate in the cytosol. citrate hydro-lyase (cis-aconitate-forming) (EC 4.2.1.3, 4.2.1.4), encoded by Annotated_genome.CDS.1986. Rhea 10231; KEGG R01325; MetaNetX MNXR95386.
- Isocitrate <=> H2O + cis-Aconitate in the cytosol. isocitrate hydro-lyase (cis-aconitate-forming) (EC 4.2.1.3), encoded by Annotated_genome.CDS.1986. Rhea 22147; KEGG R01900; MetaNetX MNXR95387.
- ATP + CoA + Succinate <=> ADP + Phosphate + Succinyl-CoA in the cytosol. Succinate:CoA ligase (ADP-forming) (EC 6.2.1.5), encoded by Annotated_genome.CDS.1374 and Annotated_genome.CDS.4176 and Annotated_genome.CDS.4175 and Annotated_genome.CDS.1373. Rhea 17664; KEGG R00405; MetaNetX MNXR104635.
- Succinyl-CoA + Dihydrolipoamide <=> CoA + S-Succinyldihydrolipoamide in the cytosol. succinyl-CoA:enzyme N6-(dihydrolipoyl)lysine S-succinyltransferase (EC 2.3.1.61), encoded by Annotated_genome.CDS.1377. Rhea 15216; KEGG R02570; MetaNetX MNXR95656, MNXR107585.
- Lipoamide + 3-Carboxy-1-hydroxypropyl-ThPP <=> TPP + S-Succinyldihydrolipoamide in the cytosol. 3-Carboxy-1-hydroxypropyl-ThPP:lipoamde (EC 1.2.4.2), encoded by Annotated_genome.CDS.1375. KEGG R03316; MetaNetX MNXR108089, MNXR105357.
- 2-Oxoglutarate + TPP + H+ => CO2 + 3-Carboxy-1-hydroxypropyl-ThPP in the cytosol. 2-Oxoglutarate:Thiamin diphosphate 2-oxidoreductase(decarboxylating (EC 1.2.4.2), encoded by Annotated_genome.CDS.1375. KEGG R00621; MetaNetX MNXR105310.
- L-Malate <=> H2O + Fumarate in the cytosol. (S)-malate hydro-lyase (fumarate-forming) (EC 4.2.1.2), encoded by Annotated_genome.CDS.2823. Rhea 12463; KEGG R01082; MetaNetX MNXR99705.
- NADP + Isocitrate <=> NADPH + H+ + Oxalosuccinate in the cytosol. Isocitrate:NADP+ oxidoreductase (decarboxylating) (EC 1.1.1.42), encoded by Annotated_genome.CDS.3417. KEGG R01899; MetaNetX MNXR105340.
- H+ + Oxalosuccinate => CO2 + 2-Oxoglutarate in the cytosol. oxalosuccinate carboxy-lyase (2-oxoglutarate-forming) (EC 4.1.1.-, 1.1.1.42), encoded by Annotated_genome.CDS.3417. Rhea 19384; KEGG R00268; MetaNetX MNXR105305.